Bacteroides ovatus SD CMC 3f (cgj-tang/MAMBO_MCMC_run): Plant polysaccharide degradation
Organism: Bacteroides ovatus SD CMC 3f
7 reactions and 10 genes.
The model file names no subsystems; reactions are grouped by the subsystem or pathway that their identifiers have in BiGG, VMH, KEGG or MetaCyc, so a group may be only a fragment of its pathway.

- Arabinotriose + 2 H2O => 3 L-arabinose in the extracellular. arabinotriose arabinosidase (EC 3.2.1.55), encoded by 0000000.0.peg.1598 [g119] or 0000000.0.peg.1606 [g120] or 0000000.0.peg.2155 [g121] or 0000000.0.peg.56 [g122].
- 2 H2O + Kestose (2 fru, 1 glc inulin-type fructo-oligosaccharide) => 2 D-Fructose + D-glucose in the extracellular. Beta-2-1 fructan degradation, extracellular (EC 3.2.1.65), no gene assigned.
- 4 H2O + Kestopentaose (4 fru, 1 glc inulin-type fructo-oligosaccharide) => 4 D-Fructose + D-glucose in the extracellular. Beta-2-1 fructan degradation, extracellular (EC 3.2.1.65), no gene assigned.
- 3 H2O + Kestotetraose (3 fru, 1 glc inulin-type fructo-oligosaccharide) => 3 D-Fructose + D-glucose in the extracellular. Beta-2-1 fructan degradation, extracellular (EC 3.2.1.65), no gene assigned.
- 390 H2O + H+ + pectins => 390 D-Galacturonate + 195 methanol in the extracellular. Pectin degradation by extracellular endopolygalacturonase and pectinesterase, gut microbiota specific (EC 3.2.1.15), no gene assigned.
- H2O + Stachyose <=> D-Galactose + Raffinose in the cytosol. a-galactosidase (stachyose) (EC 3.2.1.22), encoded by 0000000.0.peg.1941 [g326] or (0000000.0.peg.2942 [g327] and 0000000.0.peg.2943 [g328] and 0000000.0.peg.2945 [g329]) or 0000000.0.peg.3858 [g330] or 0000000.0.peg.3873 [g331].
- 1133 H2O + Xyluglucan, PMID:16663672, Fry SC 1989. 600 glc_D, 360 xyl_D, 108 gal, 60 fuc_L, 6 arab_L => 6 L-arabinose + 60 L-fucose + 108 D-Galactose + 600 D-glucose + 360 aldehydo-D-xylose in the extracellular. Xyluglucan degradation, gut microbiota specific, no gene assigned.